Glutamate metabolism in Holdemania filiformis
Subsystem of Holdemania_filiformis_VPI_J1_31B_1_DSM_12042 (TobyL98/RP2_gutFBA), a genome-scale metabolic model of Holdemania filiformis. It holds 5 reactions and 4 genes.

reaction | equation | compartment | EC | gene rule | PMID
glutamate racemase | D-Glutamate <=> L-glutamate(1-) | cytosol | 5.1.1.3 | 545696.5.peg.1572 | -
glutamine synthetase | L-glutamate(1-) + ATP + Ammonium => H+ + phosphate + ADP + L-glutamine | cytosol | 6.3.1.2 | 545696.5.peg.1732 | -
L-Glutamate:NADP+ oxidoreductase (transaminating) | 2 L-glutamate(1-) + NADP+ <=> H+ + 2-Oxoglutarate + NADPH + L-glutamine | cytosol | - | 545696.5.peg.2724 | -
glutamate dehydrogenase (NADP) | H2O + L-glutamate(1-) + NADP+ <=> H+ + 2-Oxoglutarate + NADPH + Ammonium | cytosol | 1.4.1.13, 1.4.1.3, 1.4.1.4 | 545696.5.peg.98 | -
glutamate synthase (NADPH) | H+ + 2-Oxoglutarate + NADPH + L-glutamine => 2 L-glutamate(1-) + NADP+ | cytosol | 1.4.1.13 | 545696.5.peg.2724 | -

Genes: 545696.5.peg.1732, 545696.5.peg.98, 545696.5.peg.2724, 545696.5.peg.1572